Methylglyoxal Metabolism in an organism or community that the file does not name
Subsystem of SRR9205980.asm1 (Gibbons-Lab/2021_microbiome_course_data), a genome-scale metabolic model of an organism or community that the file does not name. It holds 5 reactions and 7 genes.
The model file names no subsystems; reactions are grouped by the subsystem or pathway that their identifiers have in BiGG, VMH, KEGG or MetaCyc, so a group may be only a fragment of its pathway.

1. Hydroxyacylglutathione hydrolase, EC 3.1.2.6
   H2O + (R)-S-Lactoylglutathione => Reduced glutathione + H+ + D-Lactate  (cytosol)
   Genes: k141_37_239
   Rhea 25245, 25246; KEGG R01736; MetaNetX MNXR100353

2. Methylglyoxal synthase, EC 4.2.3.3
   Dihydroxyacetone phosphate => Methylglyoxal + Phosphate  (cytosol)
   Genes: k141_63_214 (can also be spontaneous)
   Rhea 17937, 17938; KEGG R01016; MetaNetX MNXR101551

3. Aldose reductase (methylglyoxal), EC 1.1.1.-
   H+ + Methylglyoxal + Nicotinamide adenine dinucleotide phosphate - reduced => Acetol cytosol + Nicotinamide adenine dinucleotide phosphate  (cytosol)
   Genes: k141_37_117 or k141_37_238 or k141_43_210 or k141_63_114
   Rhea 27986, 27987; KEGG R02528; MetaNetX MNXR95788

4. D-Lactaldehyde:NAD+ 1-oxidoreductase, EC 1.1.1.78, 1.1.1.79
   H+ + Methylglyoxal + Nicotinamide adenine dinucleotide - reduced => D-Lactaldehyde + Nicotinamide adenine dinucleotide  (cytosol)
   Genes: k141_43_210 or k141_63_114
   Rhea 24528, 24529; KEGG R02527; MetaNetX MNXR101008

5. Lacaldehyde reductase (R-propane-1,2-diol forming), EC 1.1.1.77
   H+ + D-Lactaldehyde + Nicotinamide adenine dinucleotide - reduced <=> (R)-Propane-1,2-diol + Nicotinamide adenine dinucleotide  (cytosol)
   Genes: k141_43_210 or k141_43_94 or k141_63_114
   Rhea 23872, 23873; KEGG R03080; MetaNetX MNXR95713

Genes: k141_37_117, k141_37_238, k141_43_210, k141_63_114, k141_37_239, k141_43_94, k141_63_214